Intracellular demand in Escherichia coli str. K-12 substr. MG1655
Subsystem of Model Exported from COBRA Toolbox (ckitti/igem18.edinburghog), a genome-scale metabolic model of Escherichia coli str. K-12 substr. MG1655. It holds 6 reactions.

Boundary reactions, cytoplasm, leaves the system: P-Cresol; 5'-deoxyribose; Aminoacetaldehyde; S-Adenosyl-4-methylthio-2-oxobutanoate; (2R,4S)-2-methyl-2,3,3,4-tetrahydroxytetrahydrofuran; Oxamate.